One subsystem of SRR9220730.asm1 (Gibbons-Lab/2021_microbiome_course_data), a genome-scale metabolic model of an organism or community that the file does not name: 6 reactions and 3 genes.
The model file names no subsystems; reactions are grouped by the subsystem or pathway that their identifiers have in BiGG, VMH, KEGG or MetaCyc, so a group may be only a fragment of its pathway.

1. Iron transport from ferric dicitrate via ABC system  periplasm
   ATP [cytosol] + Fe(III)dicitrate [periplasm] + H2O [cytosol] -> ADP [cytosol] + Fe(III)dicitrate [cytosol] + H+ [cytosol] + Phosphate [cytosol]
   Genes: k141_32_7 or k141_42_9

2. Ferric dicitrate chelation
   2 Citrate + Iron (Fe3+) <-> Fe(III)dicitrate  (cytosol)
   Genes: none (spontaneous)

3. Ferrypioverdine  Pputida specific  Ton dependent transport
   Ferrypyoverdine P putida KT2440 specific [extracellular space] + H+ [periplasm] -> Ferrypyoverdine P putida KT2440 specific [periplasm] + H+ [cytosol]

4. Ferrypyoverdine  dissociation reduction  Pputida specific
   2 Ferrypyoverdine P putida KT2440 specific + Reduced pyrroloquinoline-quinone <-> 2 Fe2+ + 2 H+ + Pyrroloquinoline-quinone + 2 Pyoverdine P putida specific  (periplasm)

5. Pyoverdine export system
   ATP [cytosol] + H2O [cytosol] + Pyoverdine P putida specific [periplasm] -> ADP [cytosol] + H+ [cytosol] + Phosphate [cytosol] + Pyoverdine P putida specific [extracellular space]
   Genes: k141_58_142

6. Ferripyoverdine complex formation  P putida KT2440 specific
   Iron (Fe3+) + Pyoverdine P putida specific <-> Ferrypyoverdine P putida KT2440 specific  (extracellular space)
   Genes: none (spontaneous)

Subsystem: Iron uptake and metabolism